Glycerophospholipid metabolism in Vibrio mimicus VM223 (part 1 of 2)
Subsystem of AGORA2 Vibrio mimicus VM223, a genome-scale metabolic model of Vibrio mimicus VM223, version 2.01. It holds 193 reactions and 62 genes.

- 1-Alkenyl-2-acylglycerol + CDPcholine ⇌ Choline plasmalogen + CMP + H+ in the cytosol. CDPcholine:1-alkenyl-2-acylglycerol cholinephosphotransferase, encoded by WP_000718978.1.
- 1-alkyl-sn-glycerol 3-phosphate(1-) + Acetyl-CoA + H+ ⇌ 2-Acetyl-1-alkyl-sn-glycero-3-phosphate + CoA in the cytosol. Acetyl-CoA:1-alkyl-sn-glycero-3-phosphate 2-O-acetyltransferase, encoded by VMA_RS19465 or WP_000962045.1.
- 14-methyl-hexa-decanoyl-ACP + CoA ⇌ acyl carrier protein + fa12coa,Anteiso-C17:0 CoA Anteisoheptadecanoyl-CoA in the cytosol. 14-methyl-hexa-decanoyl-ACP[acyl-carrier-protein] transferase (EC 2.3.1.180), encoded by VMA_RS16430 or WP_000032628.1.
- 2-methylbutanoyl-CoA(4-) + acyl carrier protein ⇌ 2-methylbutanoyl-ACP,2-methylbutyryl-ACP + CoA in the cytosol. 2-methylbutanoyl-CoA[acyl-carrier-protein] transferase (EC 2.3.1.180), encoded by WP_000032628.1 or VMA_RS16430.
- 12-methyl-tetra-decanoyl-ACP + CoA ⇌ acyl carrier protein + fa4coa,Anteiso-C15:0 CoA Anteisopentadecanoyl-CoA in the cytosol. 12-methyl-tetra-decanoyl-ACP[acyl-carrier-protein] transferase (EC 2.3.1.180), encoded by WP_000032628.1 or VMA_RS16430.
- acyl carrier protein + isobutyryl-CoA(4-) ⇌ 2-methylpropionyl-ACP,isobutyryl-ACP + CoA in the cytosol. 2-methylpropionyl-CoA[acyl-carrier-protein] transferase (EC 2.3.1.180), encoded by WP_000032628.1 or VMA_RS16430.
- 14-methyl-pentadecanoyl-ACP + CoA ⇌ acyl carrier protein + fa6coa,Iso-C16:0 CoA Isohexadecanoyl-CoA in the cytosol. 14-methyl-pentadecanoyl-ACP[acyl-carrier-protein] transferase (EC 2.3.1.180), encoded by VMA_RS16430 or WP_000032628.1.
- 15-methyl-hexa-decanoyl-ACP + CoA ⇌ acyl carrier protein + fa11coa, Iso-C17:0 CoA Isoheptadecanoyl-CoA in the cytosol. 15-methyl-hexa-decanoyl-ACP[acyl-carrier-protein] transferase (EC 2.3.1.180), encoded by VMA_RS16430 or WP_000032628.1.
- 13-methyl-tetra-decanoyl-ACP + CoA ⇌ acyl carrier protein + fa3coa,Iso-C15:0 CoA Isopentadecanoyl-CoA in the cytosol. 13-methyl-tetra-decanoyl-ACP[acyl-carrier-protein] transferase (EC 2.3.1.180), encoded by WP_000032628.1 or VMA_RS16430.
- 12-methyl-tridecanoyl-ACP + CoA ⇌ acyl carrier protein + fa1coa,Iso-C14:0 CoA Isotetradecanoyl-CoA in the cytosol. 12-methyl-tridecanoyl-ACP[acyl-carrier-protein] transferase (EC 2.3.1.180), encoded by VMA_RS16430 or WP_000032628.1.
- acyl carrier protein + Isovaleryl-CoA ⇌ 3-methylbutanoyl-ACP,isovaleryl-ACP + CoA in the cytosol. 3-methylbutanoyl-CoA[acyl-carrier-protein] transferase (EC 2.3.1.180), encoded by WP_000032628.1 or VMA_RS16430.
- CoA + Palmitoyl-ACP (n-C16:0ACP) ⇌ acyl carrier protein + Palmitoyl-CoA (n-C16:0CoA) in the cytosol. hexadecanoyl-ACP[acyl-carrier-protein] transferase (EC 2.3.1.180), encoded by VMA_RS16430 or WP_000032628.1.
- CoA + Octadecanoyl-ACP (n-C18:0ACP) ⇌ acyl carrier protein + Stearoyl-CoA (n-C18:0CoA) in the cytosol. stearyl-ACP[acyl-carrier-protein] transferase (EC 2.3.1.180), encoded by VMA_RS16430 or WP_000032628.1.
- CoA + Myristoyl-ACP (n-C14:0ACP) ⇌ acyl carrier protein + Tetradecanoyl-CoA (n-C14:0CoA) in the cytosol. tetradecanoyl-ACP[acyl-carrier-protein] transferase (EC 2.3.1.180), encoded by WP_000032628.1 or VMA_RS16430.
- 1-tetradecanoyl-sn-glycerol 3-phosphate + Tetradecanoyl-CoA (n-C14:0CoA) → CoA + 1,2-ditetradecanoyl-sn-glycerol 3-phosphate in the cytosol. myristoyl-1-acylglycerol-3-phosphate O-acyltransferase (EC 2.3.1.51), encoded by VMA_RS16145 or WP_000561035.1 or VMA_RS16040 or VMA_RS18960 or WP_001140149.1.
- CTP + H+ + 1,2-ditetradecanoyl-sn-glycerol 3-phosphate → CDP-1,2-ditetradecanoylglycerol + Diphosphate in the cytosol. CDP-diacylglycerol synthetase (n-C14:0) (EC 2.7.7.41), encoded by VMA_RS16035 or WP_000932185.1 or VMA_RS17725.
- CDP-1,2-ditetradecanoylglycerol + Glycerol 3-phosphate → CMP + H+ + Phosphatidylglycerophosphate (ditetradecanoyl, n-C14:0) in the cytosol. Phosphatidylglycerol synthase (n-C14:0) (EC 2.7.8.5), encoded by VMA_RS12550 or pgsA [WP_001211973.1].
- H2O + Phosphatidylglycerophosphate (ditetradecanoyl, n-C14:0) → Phosphatidylglycerol (ditetradecanoyl, n-C14:0) + phosphate in the cytosol. phosphatidylglycerol phosphate phosphatase (n-C14:0) (EC 3.1.3.27), encoded by (VMA_RS17770 or WP_001283254.1) or VMA_RS07490.
- 2 Phosphatidylglycerol (ditetradecanoyl, n-C14:0) ⇌ cardiolipin (tetratetradecanoyl, n-C14:0) + Glycerol in the cytosol. myristoyl-cardiolipin synthase (EC 2.7.8.-), encoded by VMA_RS14750.
- 2 Phosphatidylglycerol (dihexadecanoyl, n-C16:0) ⇌ cardiolipin (tetrahexadecanoyl, n-C16:0) + Glycerol in the cytosol. palmitoyl-cardiolipin synthase (EC 2.7.8.-), encoded by VMA_RS14750.
- 2 Phosphatidylglycerol (dioctadecanoyl, n-C18:0) ⇌ cardiolipin (tetraoctadecanoyl, n-C18:0) + Glycerol in the cytosol. stearoyl-cardiolipin synthase (EC 2.7.8.-), encoded by VMA_RS14750.
- 2 Phosphatidylglycerol (12-methyl-tetradecanoyl, anteiso-C15) ⇌ cardiolipin (12-methyl-tetradecanoyl, anteiso-C15) + Glycerol in the cytosol. anteisopentadecanoyl-cardiolipin synthase (EC 2.7.8.-), encoded by VMA_RS14750.
- 2 Phosphatidylglycerol (14-methyl-hexadecanoyl, anteiso-C17) ⇌ cardiolipin (14-methyl-hexadecanoyl, anteiso-C17) + Glycerol in the cytosol. anteisoheptadecanoyl-cardiolipin synthase (EC 2.7.8.-), encoded by VMA_RS14750.
- 2 Phosphatidylglycerol (12-methyltridecanoyl, iso-C14) ⇌ cardiolipin (12-methyl-tridecanoyl, iso-C14) + Glycerol in the cytosol. isotetradecanoyl-cardiolipin synthase (EC 2.7.8.-), encoded by VMA_RS14750.
- 2 Phosphatidylglycerol (13-methyltetradecanoyl, iso-C15) ⇌ cardiolipin (13-methyl-tetradecanoyl, iso-C15) + Glycerol in the cytosol. isopentadecanoyl-cardiolipin synthase (EC 2.7.8.-), encoded by VMA_RS14750.
- 2 Phosphatidylglycerol (14-methylpentadecanoyl, iso-C16) ⇌ cardiolipin (14-methyl-pentadecanoyl, iso-C16) + Glycerol in the cytosol. isohexadecanoyl-cardiolipin synthase (EC 2.7.8.-), encoded by VMA_RS14750.
- 2 Phosphatidylglycerol (15-methyl-hexadecanoyl, iso-C17) ⇌ cardiolipin (15-methyl-hexadecanoyl, iso-C17) + Glycerol in the cytosol. isoheptadecanoyl-cardiolipin synthase (EC 2.7.8.-), encoded by VMA_RS14750.
- ATP + Glycerol → ADP + Glycerol 3-phosphate + H+ in the cytosol. Glycerol Kinase (EC 2.7.1.30), encoded by WP_000139391.1 or VMA_RS09120.
- Dodecanoyl-ACP (n-C12:0ACP) + Glycerol 3-phosphate → 1-acyl-sn-glycerol 3-phosphate(2-) + acyl carrier protein in the cytosol. glycerol-3-phosphate acyltransferase (C12:0) (EC 2.3.1.15), encoded by (WP_000188015.1 or VMA_RS00965) or (VMA_RS16440 and VMA_RS03400).
- 1-acyl-sn-glycerol 3-phosphate(2-) + Dodecanoyl-ACP (n-C12:0ACP) → acyl carrier protein + 1,2-didodecanoyl-sn-glycerol 3-phosphate in the cytosol. 1-tetradecanoyl-sn-glycerol 3-phosphate O-acyltransferase (n-C12:0) (EC 2.3.1.51), encoded by VMA_RS16145 or VMA_RS16040 or VMA_RS18960 or WP_001140149.1 or WP_000561035.1.
- CTP + H+ + 1,2-didodecanoyl-sn-glycerol 3-phosphate → CDP-1,2-didodecanoylglycerol + Diphosphate in the cytosol. CDP-diacylglycerol synthetase (n-C12:0) (EC 2.7.7.41), encoded by VMA_RS16035 or WP_000932185.1 or VMA_RS17725.
- CDP-1,2-didodecanoylglycerol + Glycerol 3-phosphate → CMP + H+ + Phosphatidylglycerophosphate (didodecanoyl, n-C12:0) in the cytosol. Phosphatidylglycerol synthase (n-C12:0) (EC 2.7.8.5), encoded by VMA_RS12550 or pgsA [WP_001211973.1].
- H2O + Phosphatidylglycerophosphate (didodecanoyl, n-C12:0) → Phosphatidylglycerol (didodecanoyl, n-C12:0) + phosphate in the cytosol. phosphatidylglycerol phosphate phosphatase (n-C14:0) (EC 3.1.3.27), encoded by (VMA_RS17770 or WP_001283254.1) or VMA_RS07490.
- CDP-1,2-didodecanoylglycerol + L-serine → CMP + H+ + phosphatidylserine (didodecanoyl, n-C12:0) in the cytosol. Phosphatidylserine syntase (n-C12:0) (EC 2.7.8.8), encoded by VMA_RS02185.
- H+ + phosphatidylserine (didodecanoyl, n-C12:0) → CO2 + phosphatidylethanolamine (didodecanoyl, n-C12:0) in the cytosol. Phosphatidylserine decarboxylase (n-C12:0) (EC 4.1.1.65), encoded by VMA_RS00350 or WP_000357926.1.
- 1-acyl-sn-glycerol 3-phosphate(2-) + H2O → laurate + Glycerol 3-phosphate + H+ in the cytosol. Lysophospholipase L1 (2-acylglycerophosphotidate, n-C12:0) (EC 3.1.1.5), encoded by WP_001067675.1 or VMA_RS01155.
- Glycerol 3-phosphate + Myristoyl-ACP (n-C14:0ACP) → 1-tetradecanoyl-sn-glycerol 3-phosphate + acyl carrier protein in the cytosol. glycerol-3-phosphate acyltransferase (C14:0) (EC 2.3.1.15), encoded by (VMA_RS00965 or WP_000188015.1) or (VMA_RS03400 and VMA_RS16440).
- 1-tetradecanoyl-sn-glycerol 3-phosphate + Myristoyl-ACP (n-C14:0ACP) → acyl carrier protein + 1,2-ditetradecanoyl-sn-glycerol 3-phosphate in the cytosol. 1-tetradecanoyl-sn-glycerol 3-phosphate O-acyltransferase (n-C14:0) (EC 2.3.1.51), encoded by VMA_RS16145 or WP_000561035.1 or VMA_RS18960 or VMA_RS16040 or WP_001140149.1.
- 1-tetradecanoyl-sn-glycerol 3-phosphate + H2O → Glycerol 3-phosphate + H+ + tetradecanoate (n-C14:0) in the cytosol. Lysophospholipase L1 (2-acylglycerophosphotidate, n-C14:0) (EC 3.1.1.5), encoded by VMA_RS01155 or WP_001067675.1.
- Glycerol 3-phosphate + cis-tetradec-7-enoyl-[acyl-carrier protein] (n-C14:1) → 1-tetradec-7-enoyl-sn-glycerol 3-phosphate + acyl carrier protein in the cytosol. glycerol-3-phosphate acyltransferase (C14:1) (EC 2.3.1.15), encoded by (WP_000188015.1 or VMA_RS00965) or (VMA_RS03400 and VMA_RS16440).
- 1-tetradec-7-enoyl-sn-glycerol 3-phosphate + cis-tetradec-7-enoyl-[acyl-carrier protein] (n-C14:1) → acyl carrier protein + 1,2-ditetradec-7-enoyl-sn-glycerol 3-phosphate in the cytosol. 1-tetradec-7-enoyl-sn-glycerol 3-phosphate O-acyltransferase (n-C14:1) (EC 2.3.1.51), encoded by VMA_RS16145 or WP_000561035.1 or WP_001140149.1 or VMA_RS18960 or VMA_RS16040.
- CTP + H+ + 1,2-ditetradec-7-enoyl-sn-glycerol 3-phosphate → CDP-1,2-ditetradec-7-enoylglycerol + Diphosphate in the cytosol. CDP-diacylglycerol synthetase (n-C14:1) (EC 2.7.7.41), encoded by VMA_RS17725 or VMA_RS16035 or WP_000932185.1.
- CDP-1,2-ditetradec-7-enoylglycerol + Glycerol 3-phosphate → CMP + H+ + Phosphatidylglycerophosphate (ditetradec-7-enoyl, n-C14:1) in the cytosol. Phosphatidylglycerol synthase (n-C14:1) (EC 2.7.8.5), encoded by VMA_RS12550 or pgsA [WP_001211973.1].
- H2O + Phosphatidylglycerophosphate (ditetradec-7-enoyl, n-C14:1) → Phosphatidylglycerol (ditetradec-7-enoyl, n-C14:1) + phosphate in the cytosol. phosphatidylglycerol phosphate phosphatase (n-C14:1) (EC 3.1.3.27), encoded by (VMA_RS17770 or WP_001283254.1) or VMA_RS07490.
- CDP-1,2-ditetradec-7-enoylglycerol + L-serine → CMP + H+ + phosphatidylserine (ditetradec-7-enoyl, n-C14:1) in the cytosol. Phosphatidylserine syntase (n-C14:1) (EC 2.7.8.8), encoded by VMA_RS02185.
- H+ + phosphatidylserine (ditetradec-7-enoyl, n-C14:1) → CO2 + phosphatidylethanolamine (ditetradec-7-enoyl, n-C14:1) in the cytosol. Phosphatidylserine decarboxylase (n-C14:1) (EC 4.1.1.65), encoded by WP_000357926.1 or VMA_RS00350.
- 1-tetradec-7-enoyl-sn-glycerol 3-phosphate + H2O → Glycerol 3-phosphate + H+ + tetradecenoate (n-C14:1) in the cytosol. Lysophospholipase L1 (2-acylglycerophosphotidate, n-C14:1) (EC 3.1.1.5), encoded by VMA_RS01155 or WP_001067675.1.
- Glycerol 3-phosphate + Palmitoyl-ACP (n-C16:0ACP) → 1-hexadecanoyl-sn-glycerol 3-phosphate + acyl carrier protein in the cytosol. glycerol-3-phosphate acyltransferase (C16:0) (EC 2.3.1.15), encoded by (WP_000188015.1 or VMA_RS00965) or (VMA_RS16440 and VMA_RS03400).
- 1-hexadecanoyl-sn-glycerol 3-phosphate + Palmitoyl-CoA (n-C16:0CoA) → CoA + 1,2-dihexadecanoyl-sn-glycerol 3-phosphate in the cytosol. palmitoyl-1-acylglycerol-3-phosphate O-acyltransferase (EC 2.3.1.51), encoded by WP_000561035.1 or WP_001140149.1 or VMA_RS18960 or VMA_RS16040 or VMA_RS16145.
- CTP + H+ + 1,2-dihexadecanoyl-sn-glycerol 3-phosphate → CDP-1,2-dihexadecanoylglycerol + Diphosphate in the cytosol. CDP-diacylglycerol synthetase (n-C16:0) (EC 2.7.7.41), encoded by VMA_RS17725 or VMA_RS16035 or WP_000932185.1.
- CDP-1,2-dihexadecanoylglycerol + Glycerol 3-phosphate → CMP + H+ + Phosphatidylglycerophosphate (dihexadecanoyl, n-C16:0) in the cytosol. Phosphatidylglycerol synthase (n-C16:0) (EC 2.7.8.5), encoded by VMA_RS12550 or pgsA [WP_001211973.1].
- H2O + Phosphatidylglycerophosphate (dihexadecanoyl, n-C16:0) → Phosphatidylglycerol (dihexadecanoyl, n-C16:0) + phosphate in the cytosol. phosphatidylglycerol phosphate phosphatase (n-C16:0) (EC 3.1.3.27), encoded by (VMA_RS17770 or WP_001283254.1) or VMA_RS07490.
- CDP-1,2-dihexadecanoylglycerol + L-serine → CMP + H+ + phosphatidylserine (dihexadecanoyl, n-C16:0) in the cytosol. Phosphatidylserine syntase (n-C16:0) (EC 2.7.8.8), encoded by VMA_RS02185.
- H+ + phosphatidylserine (dihexadecanoyl, n-C16:0) → CO2 + phosphatidylethanolamine (dihexadecanoyl, n-C16:0) in the cytosol. Phosphatidylserine decarboxylase (n-C16:0) (EC 4.1.1.65), encoded by WP_000357926.1 or VMA_RS00350.
- 1-hexadecanoyl-sn-glycerol 3-phosphate + Palmitoyl-ACP (n-C16:0ACP) → acyl carrier protein + 1,2-dihexadecanoyl-sn-glycerol 3-phosphate in the cytosol. 1-hexadecanoyl-sn-glycerol 3-phosphate O-acyltransferase (n-C16:0) (EC 2.3.1.51), encoded by VMA_RS16145 or WP_001140149.1 or VMA_RS18960 or VMA_RS16040 or WP_000561035.1.
- 1-hexadecanoyl-sn-glycerol 3-phosphate + H2O → Glycerol 3-phosphate + H+ + Hexadecanoate (n-C16:0) in the cytosol. Lysophospholipase L1 (2-acylglycerophosphotidate, n-C16:0) (EC 3.1.1.5), encoded by WP_001067675.1 or VMA_RS01155.
- Glycerol 3-phosphate + cis-hexadec-9-enoyl-[acyl-carrier protein] (n-C16:1) → 1-hexadec-9-enoyl-sn-glycerol 3-phosphate + acyl carrier protein in the cytosol. glycerol-3-phosphate acyltransferase (C16:1) (EC 2.3.1.15), encoded by (VMA_RS00965 or WP_000188015.1) or (VMA_RS16440 and VMA_RS03400).
- 1-hexadec-9-enoyl-sn-glycerol 3-phosphate + cis-hexadec-9-enoyl-[acyl-carrier protein] (n-C16:1) → acyl carrier protein + 1,2-dihexadec-9-enoyl-sn-glycerol 3-phosphate in the cytosol. 1-hexadec-7-enoyl-sn-glycerol 3-phosphate O-acyltransferase (n-C16:1) (EC 2.3.1.51), encoded by VMA_RS16145 or VMA_RS16040 or VMA_RS18960 or WP_001140149.1 or WP_000561035.1.
- CTP + H+ + 1,2-dihexadec-9-enoyl-sn-glycerol 3-phosphate → CDP-1,2-dihexadec-9-enoylglycerol + Diphosphate in the cytosol. CDP-diacylglycerol synthetase (n-C16:1) (EC 2.7.7.41), encoded by VMA_RS17725 or VMA_RS16035 or WP_000932185.1.
- CDP-1,2-dihexadec-9-enoylglycerol + Glycerol 3-phosphate → CMP + H+ + Phosphatidylglycerophosphate (dihexadec-9-enoyl, n-C16:1) in the cytosol. Phosphatidylglycerol synthase (n-C16:1) (EC 2.7.8.5), encoded by pgsA [WP_001211973.1] or VMA_RS12550.
- H2O + Phosphatidylglycerophosphate (dihexadec-9-enoyl, n-C16:1) → Phosphatidylglycerol (dihexadec-9-enoyl, n-C16:1) + phosphate in the cytosol. phosphatidylglycerol phosphate phosphatase (n-C16:1) (EC 3.1.3.27), encoded by (VMA_RS17770 or WP_001283254.1) or VMA_RS07490.
- CDP-1,2-dihexadec-9-enoylglycerol + L-serine → CMP + H+ + phosphatidylserine (dihexadec-9-enoyl, n-C16:1) in the cytosol. Phosphatidylserine syntase (n-C16:1) (EC 2.7.8.8), encoded by VMA_RS02185.
- H+ + phosphatidylserine (dihexadec-9-enoyl, n-C16:1) → CO2 + phosphatidylethanolamine (dihexadec-9enoyl, n-C16:1) in the cytosol. Phosphatidylserine decarboxylase (n-C16:1) (EC 4.1.1.65), encoded by WP_000357926.1 or VMA_RS00350.
- 1-hexadec-9-enoyl-sn-glycerol 3-phosphate + H2O → Glycerol 3-phosphate + H+ + Hexadecenoate (n-C16:1) in the cytosol. Lysophospholipase L1 (2-acylglycerophosphotidate, n-C16:1) (EC 3.1.1.5), encoded by WP_001067675.1 or VMA_RS01155.
- Glycerol 3-phosphate + Octadecanoyl-ACP (n-C18:0ACP) → 1-octadecanoyl-sn-glycerol 3-phosphate + acyl carrier protein in the cytosol. glycerol-3-phosphate acyltransferase (C18:0) (EC 2.3.1.15), encoded by (VMA_RS00965 or WP_000188015.1) or (VMA_RS16440 and VMA_RS03400).
- 1-octadecanoyl-sn-glycerol 3-phosphate + Stearoyl-CoA (n-C18:0CoA) → CoA + 1,2-dioctadecanoyl-sn-glycerol 3-phosphate in the cytosol. stearoyl-1-acylglycerol-3-phosphate O-acyltransferase (EC 2.3.1.51), encoded by VMA_RS16145 or WP_000561035.1 or VMA_RS18960 or VMA_RS16040 or WP_001140149.1.
- CTP + H+ + 1,2-dioctadecanoyl-sn-glycerol 3-phosphate → CDP-1,2-dioctadecanoylglycerol + Diphosphate in the cytosol. CDP-diacylglycerol synthetase (n-C18:0) (EC 2.7.7.41), encoded by VMA_RS16035 or WP_000932185.1 or VMA_RS17725.
- CDP-1,2-dioctadecanoylglycerol + Glycerol 3-phosphate → CMP + H+ + Phosphatidylglycerophosphate (dioctadecanoyl, n-C18:0) in the cytosol. Phosphatidylglycerol synthase (n-C18:0) (EC 2.7.8.5), encoded by VMA_RS12550 or pgsA [WP_001211973.1].
- H2O + Phosphatidylglycerophosphate (dioctadecanoyl, n-C18:0) → Phosphatidylglycerol (dioctadecanoyl, n-C18:0) + phosphate in the cytosol. phosphatidylglycerol phosphate phosphatase (n-C18:0) (EC 3.1.3.27), encoded by (VMA_RS17770 or WP_001283254.1) or VMA_RS07490.
- CDP-1,2-dioctadecanoylglycerol + L-serine → CMP + H+ + phosphatidylserine (dioctadecanoyl, n-C18:0) in the cytosol. Phosphatidylserine syntase (n-C18:0) (EC 2.7.8.8), encoded by VMA_RS02185.
- H+ + phosphatidylserine (dioctadecanoyl, n-C18:0) → CO2 + phosphatidylethanolamine (dioctadecanoyl, n-C18:0) in the cytosol. Phosphatidylserine decarboxylase (n-C18:0) (EC 4.1.1.65), encoded by VMA_RS00350 or WP_000357926.1.
- 1-octadecanoyl-sn-glycerol 3-phosphate + Octadecanoyl-ACP (n-C18:0ACP) → acyl carrier protein + 1,2-dioctadecanoyl-sn-glycerol 3-phosphate in the cytosol. 1-octadecanoyl-sn-glycerol 3-phosphate O-acyltransferase (n-C18:0) (EC 2.3.1.51), encoded by VMA_RS16040 or VMA_RS18960 or WP_001140149.1 or WP_000561035.1 or VMA_RS16145.
- 1-octadecanoyl-sn-glycerol 3-phosphate + H2O → Glycerol 3-phosphate + H+ + octadecanoate (n-C18:0) in the cytosol. Lysophospholipase L1 (2-acylglycerophosphotidate, n-C18:0) (EC 3.1.1.5), encoded by WP_001067675.1 or VMA_RS01155.
- Glycerol 3-phosphate + cis-octadec-11-enoyl-[acyl-carrier protein] (n-C18:1) → 1-octadec-11-enoyl-sn-glycerol 3-phosphate + acyl carrier protein in the cytosol. glycerol-3-phosphate acyltransferase (C18:1) (EC 2.3.1.15), encoded by (VMA_RS00965 or WP_000188015.1) or (VMA_RS16440 and VMA_RS03400).
- 1-octadec-11-enoyl-sn-glycerol 3-phosphate + cis-octadec-11-enoyl-[acyl-carrier protein] (n-C18:1) → acyl carrier protein + 1,2-dioctadec-11-enoyl-sn-glycerol 3-phosphate in the cytosol. 1-octadec-7-enoyl-sn-glycerol 3-phosphate O-acyltransferase (n-C18:1) (EC 2.3.1.51), encoded by VMA_RS16145 or WP_000561035.1 or VMA_RS18960 or VMA_RS16040 or WP_001140149.1.
- CTP + H+ + 1,2-dioctadec-11-enoyl-sn-glycerol 3-phosphate → CDP-1,2-dioctadec-11-enoylglycerol + Diphosphate in the cytosol. CDP-diacylglycerol synthetase (n-C18:1) (EC 2.7.7.41), encoded by VMA_RS17725 or WP_000932185.1 or VMA_RS16035.
- CDP-1,2-dioctadec-11-enoylglycerol + Glycerol 3-phosphate → CMP + H+ + Phosphatidylglycerophosphate (dioctadec-11-enoyl, n-C18:1) in the cytosol. Phosphatidylglycerol synthase (n-C18:1) (EC 2.7.8.5), encoded by pgsA [WP_001211973.1] or VMA_RS12550.
- H2O + Phosphatidylglycerophosphate (dioctadec-11-enoyl, n-C18:1) → Phosphatidylglycerol (dioctadec-11-enoyl, n-C18:1) + phosphate in the cytosol. phosphatidylglycerol phosphate phosphatase (n-C18:1) (EC 3.1.3.27), encoded by (WP_001283254.1 or VMA_RS17770) or VMA_RS07490.
- CDP-1,2-dioctadec-11-enoylglycerol + L-serine → CMP + H+ + phosphatidylserine (dioctadec-11-enoyl, n-C18:1) in the cytosol. Phosphatidylserine syntase (n-C18:1) (EC 2.7.8.8), encoded by VMA_RS02185.
- H+ + phosphatidylserine (dioctadec-11-enoyl, n-C18:1) → CO2 + phosphatidylethanolamine (dioctadec-11-enoyl, n-C18:1) in the cytosol. Phosphatidylserine decarboxylase (n-C18:1) (EC 4.1.1.65), encoded by VMA_RS00350 or WP_000357926.1.
- 1-octadec-11-enoyl-sn-glycerol 3-phosphate + H2O → Glycerol 3-phosphate + H+ + octadecenoate (n-C18:1) in the cytosol. Lysophospholipase L1 (2-acylglycerophosphotidate, n-C18:1) (EC 3.1.1.5), encoded by VMA_RS01155 or WP_001067675.1.
- fa4coa,Anteiso-C15:0 CoA Anteisopentadecanoyl-CoA + Glycerol 3-phosphate + H+ → 1-anteisopentadecanoyl-sn-glycerol 3-phosphate (12-methyl-tetradecanoyl, anteiso-C15) + CoA in the cytosol. anteisopentadecanoyl-glycerol-3-phosphate O-acyltransferase (EC 2.3.1.15), encoded by (WP_000188015.1 or VMA_RS00965) or (VMA_RS16440 and VMA_RS03400).
- 1-anteisopentadecanoyl-sn-glycerol 3-phosphate (12-methyl-tetradecanoyl, anteiso-C15) + fa4coa,Anteiso-C15:0 CoA Anteisopentadecanoyl-CoA → CoA + H+ + 1,2-dianteisopentadecanoyl-sn-glycerol 3-phosphate (12-methyl-tetradecanoyl, anteiso-C15) in the cytosol. anteisopentadecanoyl-1-acylglycerol-3-phosphate O-acyltransferase (EC 2.3.1.51), encoded by WP_001140149.1 or VMA_RS18960 or VMA_RS16040 or WP_000561035.1 or VMA_RS16145.
- CTP + H+ + 1,2-dianteisopentadecanoyl-sn-glycerol 3-phosphate (12-methyl-tetradecanoyl, anteiso-C15) → CDP-1,2-dianteisopentadecanoylglycerol (12-methyl-tetradecanoyl, anteiso-C15) + Diphosphate in the cytosol. anteisopentadecanoyl-phosphatidate cytidylyltransferase (EC 2.7.7.41), encoded by VMA_RS17725 or VMA_RS16035 or WP_000932185.1.
- CDP-1,2-dianteisopentadecanoylglycerol (12-methyl-tetradecanoyl, anteiso-C15) + Glycerol 3-phosphate → CMP + H+ + Phosphatidylglycerophosphate (12-methyl-tetradecanoyl, anteiso-C15) in the cytosol. anteisopentadecanoyl-CDPdiacylglycerolsn-glycerol-3-phosphate 3-phosphatidyltransferase (EC 2.7.8.5), encoded by VMA_RS12550 or pgsA [WP_001211973.1].
- H2O + Phosphatidylglycerophosphate (12-methyl-tetradecanoyl, anteiso-C15) → Phosphatidylglycerol (12-methyl-tetradecanoyl, anteiso-C15) + phosphate in the cytosol. anteisopentadecanoyl-Phosphatidylglycerophosphate phosphohydrolase (EC 3.1.3.27), encoded by (WP_001283254.1 or VMA_RS17770) or VMA_RS07490.
- CDP-1,2-dianteisopentadecanoylglycerol (12-methyl-tetradecanoyl, anteiso-C15) + L-serine → CMP + H+ + Phosphatidylserine (12-methyl-tetradecanoyl, anteiso-C15) in the cytosol. anteisopentadecanoyl-CDPdiacylglycerol-serine O-phosphatidyltransferase (EC 2.7.8.8), encoded by VMA_RS02185.
- H+ + Phosphatidylserine (12-methyl-tetradecanoyl, anteiso-C15) → CO2 + Phosphatidylethanolamine (12-methyl-tetradecanoyl, anteiso-C15) in the cytosol. anteisopentadecanoyl-phosphatidylserine decarboxylase (EC 4.1.1.65), encoded by VMA_RS00350 or WP_000357926.1.
- fa12coa,Anteiso-C17:0 CoA Anteisoheptadecanoyl-CoA + Glycerol 3-phosphate → 1-anteisoheptadecanoyl-sn-glycerol 3-phosphate (14-methyl-hexadecanoyl, anteiso-C17) + CoA in the cytosol. anteisoheptadecanoyl-glycerol-3-phosphate O-acyltransferase (EC 2.3.1.15), encoded by (WP_000188015.1 or VMA_RS00965) or (VMA_RS16440 and VMA_RS03400).
- 1-anteisoheptadecanoyl-sn-glycerol 3-phosphate (14-methyl-hexadecanoyl, anteiso-C17) + fa12coa,Anteiso-C17:0 CoA Anteisoheptadecanoyl-CoA → CoA + 1,2-dianteisoheptadecanoyl-sn-glycerol 3-phosphate (14-methyl-hexadecanoyl, anteiso-C17) in the cytosol. anteisoheptadecanoyl-1-acylglycerol-3-phosphate O-acyltransferase (EC 2.3.1.51), encoded by VMA_RS16145 or WP_000561035.1 or WP_001140149.1 or VMA_RS16040 or VMA_RS18960.
- CTP + H+ + 1,2-dianteisoheptadecanoyl-sn-glycerol 3-phosphate (14-methyl-hexadecanoyl, anteiso-C17) → CDP-1,2-dianteisoheptadecanoylglycerol (14-methyl-hexadecanoyl, anteiso-C17) + Diphosphate in the cytosol. anteisoheptadecanoyl-phosphatidate cytidylyltransferase (EC 2.7.7.41), encoded by VMA_RS17725 or VMA_RS16035 or WP_000932185.1.
- CDP-1,2-dianteisoheptadecanoylglycerol (14-methyl-hexadecanoyl, anteiso-C17) + Glycerol 3-phosphate → CMP + H+ + Phosphatidylglycerophosphate (14-methyl-hexadecanoyl, anteiso-C17) in the cytosol. anteisoheptadecanoyl-CDPdiacylglycerolsn-glycerol-3-phosphate 3-phosphatidyltransferase (EC 2.7.8.5), encoded by pgsA [WP_001211973.1] or VMA_RS12550.
- H2O + Phosphatidylglycerophosphate (14-methyl-hexadecanoyl, anteiso-C17) → Phosphatidylglycerol (14-methyl-hexadecanoyl, anteiso-C17) + phosphate in the cytosol. anteisoheptadecanoyl-Phosphatidylglycerophosphate phosphohydrolase (EC 3.1.3.27), encoded by (VMA_RS17770 or WP_001283254.1) or VMA_RS07490.
- CDP-1,2-dianteisoheptadecanoylglycerol (14-methyl-hexadecanoyl, anteiso-C17) + L-serine → CMP + H+ + Phosphatidylserine (14-methyl-hexadecanoyl, anteiso-C17) in the cytosol. anteisoheptadecanoyl-CDPdiacylglycerol-serine O-phosphatidyltransferase (EC 2.7.8.8), encoded by VMA_RS02185.
- H+ + Phosphatidylserine (14-methyl-hexadecanoyl, anteiso-C17) → CO2 + Phosphatidylethanolamine (14-methyl-hexadecanoyl, anteiso-C17) in the cytosol. anteisoheptadecanoyl-phosphatidylserine decarboxylase (EC 4.1.1.65), encoded by VMA_RS00350 or WP_000357926.1.
- Glycerol 3-phosphate + H+ + fa1coa,Iso-C14:0 CoA Isotetradecanoyl-CoA → 1-isotetradecanoyl-sn-glycerol 3-phosphate (12-methyl-tridecanoyl, iso-C14) + CoA in the cytosol. isotetradecanoyl-glycerol-3-phosphate O-acyltransferase (EC 2.3.1.15), encoded by (WP_000188015.1 or VMA_RS00965) or (VMA_RS03400 and VMA_RS16440).